# Biosynthesis of secondary metabolites - Bacillus megaterium WSH-002 (part 3 of 3)
KEGG pathway bmh01110
Organism: Bacillus megaterium WSH-002 (Prokaryotes > Bacteria > Bacilli > Priestia)
The steps and any description are KEGG's general ones. This genome's genes are matched to them by orthology.

## Further reactions
* L-Ornithine <=> L-Glutamate 5-semialdehyde. L-Ornithine + 2-Oxoglutarate <=> L-Glutamate 5-semialdehyde + L-Glutamate (R00667, EC 2.6.1.13). Catalysed by ornithine--oxo-acid transaminase: rocD (BMWSH_4595).
* L-Glutamate 5-semialdehyde <=> L-Glutamyl 5-phosphate. L-Glutamate 5-semialdehyde + Orthophosphate + NADP+ <=> L-Glutamyl 5-phosphate + NADPH + H+ (R03313, EC 1.2.1.41). Catalysed by glutamate-5-semialdehyde dehydrogenase: BMWSH_0042, proA (BMWSH_2950).
* N-Acetyl-L-glutamate 5-semialdehyde <=> N-Acetyl-L-glutamate 5-phosphate. N-Acetyl-L-glutamate 5-semialdehyde + Orthophosphate + NADP+ <=> N-Acetyl-L-glutamate 5-phosphate + NADPH + H+ (R03443, EC 1.2.1.38). Catalysed by N-acetyl-gamma-glutamyl-phosphate reductase: argC (BMWSH_4579).
* S-Adenosylmethioninamine + Putrescine <=> Spermidine. S-Adenosylmethioninamine + Putrescine <=> 5'-Methylthioadenosine + Spermidine (R01920, EC 2.5.1.16). Catalysed by spermidine synthase: BMWSH_0089, BMWSH_1585, BMWSH_2288, speE (BMWSH_4469).
* sn-Glycerol 3-phosphate <=> Glycerone phosphate. sn-Glycerol 3-phosphate + NAD+ <=> Glycerone phosphate + NADH + H+ (R00842, EC 1.1.1.94). Catalysed by glycerol-3-phosphate dehydrogenase (NAD(P)+): gpsA (BMWSH_0894).
* sn-Glycerol 3-phosphate <=> Glycerone phosphate. sn-Glycerol 3-phosphate + NADP+ <=> Glycerone phosphate + NADPH + H+ (R00844, EC 1.1.1.94). Catalysed by glycerol-3-phosphate dehydrogenase (NAD(P)+): gpsA.
* sn-Glycerol 3-phosphate <=> Glycerone phosphate. sn-Glycerol 3-phosphate + FAD <=> Glycerone phosphate + FADH2 (R00848, EC 1.1.5.3). Catalysed by glycerol-3-phosphate dehydrogenase: glpD (BMWSH_4699).
* sn-Glycerol 3-phosphate <=> 1-Acyl-sn-glycerol 3-phosphate. Acyl phosphate + sn-Glycerol 3-phosphate <=> 1-Acyl-sn-glycerol 3-phosphate + Orthophosphate (R12241, EC 2.3.1.275). Catalysed by acyl phosphate:glycerol-3-phosphate acyltransferase: BMWSH_2406, yneS (BMWSH_2658).
* D-Ribulose 5-phosphate <=> D-Xylulose 5-phosphate (R01529, EC 5.1.3.1). Catalysed by ribulose-phosphate 3-epimerase: rpe (BMWSH_0994).
* 2-Polyprenyl-6-methoxy-1,4-benzoquinone <=> 2-Polyprenyl-3-methyl-6-methoxy-1,4-benzoquinone. 2-Polyprenyl-6-methoxy-1,4-benzoquinone + S-Adenosyl-L-methionine <=> 2-Polyprenyl-3-methyl-6-methoxy-1,4-benzoquinone + S-Adenosyl-L-homocysteine (R08774). Catalysed by demethylmenaquinone methyltransferase / 2-methoxy-6-polyprenyl-1,4-benzoquinol methylase: ubiE.
* D-Fructose 6-phosphate <=> D-Fructose 1,6-bisphosphate. ATP + D-Fructose 6-phosphate <=> ADP + D-Fructose 1,6-bisphosphate (R00756, EC 2.7.1.11). Catalysed by 6-phosphofructokinase 1: pfkA (BMWSH_1235).
* D-Fructose 1,6-bisphosphate <=> Glycerone phosphate + D-Glyceraldehyde 3-phosphate (R01068, EC 4.1.2.13). Catalysed by fructose-bisphosphate aldolase, class II: fbaA (BMWSH_0106).
* D-Glyceraldehyde 3-phosphate <=> Glycerone phosphate (R01015, EC 5.3.1.1). Catalysed by triosephosphate isomerase (TIM): tpiA (BMWSH_0226).
* D-Glyceraldehyde 3-phosphate <=> 3-Phospho-D-glyceroyl phosphate. D-Glyceraldehyde 3-phosphate + Orthophosphate + NAD+ <=> 3-Phospho-D-glyceroyl phosphate + NADH + H+ (R01061, EC 1.2.1.12, 1.2.1.59). Catalysed by glyceraldehyde 3-phosphate dehydrogenase (phosphorylating): gapA (BMWSH_0224); glyceraldehyde-3-phosphate dehydrogenase (NAD(P)+) (phosphorylating): gapB (BMWSH_0491).
* D-Glyceraldehyde 3-phosphate <=> 3-Phospho-D-glyceroyl phosphate. D-Glyceraldehyde 3-phosphate + Orthophosphate + NADP+ <=> 3-Phospho-D-glyceroyl phosphate + NADPH + H+ (R01063, EC 1.2.1.59). Catalysed by glyceraldehyde-3-phosphate dehydrogenase (NAD(P)+) (phosphorylating): gapB.
* D-Glyceraldehyde 3-phosphate + D-Fructose 6-phosphate <=> D-Erythrose 4-phosphate + D-Xylulose 5-phosphate. D-Fructose 6-phosphate + D-Glyceraldehyde 3-phosphate <=> D-Erythrose 4-phosphate + D-Xylulose 5-phosphate (R01067, EC 2.2.1.1). Catalysed by transketolase: BMWSH_1144, tkt (BMWSH_1923).
* D-Glyceraldehyde 3-phosphate + Sedoheptulose 7-phosphate <=> D-Xylulose 5-phosphate + D-Ribose 5-phosphate. Sedoheptulose 7-phosphate + D-Glyceraldehyde 3-phosphate <=> D-Ribose 5-phosphate + D-Xylulose 5-phosphate (R01641, EC 2.2.1.1). Catalysed by transketolase: BMWSH_1144, tkt.
* D-Ribose 5-phosphate <=> 5-Phospho-alpha-D-ribose 1-diphosphate. ATP + D-Ribose 5-phosphate <=> AMP + 5-Phospho-alpha-D-ribose 1-diphosphate (R01049, EC 2.7.6.1). Catalysed by ribose-phosphate pyrophosphokinase: prs (BMWSH_5160).
* D-Ribose 5-phosphate <=> D-Ribulose 5-phosphate (R01056, EC 5.3.1.6). Catalysed by ribose 5-phosphate isomerase A: rpiA (BMWSH_4218).
* D-Glyceraldehyde 3-phosphate + Sedoheptulose 7-phosphate <=> D-Erythrose 4-phosphate + D-Fructose 6-phosphate. Sedoheptulose 7-phosphate + D-Glyceraldehyde 3-phosphate <=> D-Erythrose 4-phosphate + D-Fructose 6-phosphate (R08575, EC 2.2.1.2). Catalysed by transaldolase: ywjH (BMWSH_0107), tal (BMWSH_1925), BMWSH_2912, BMWSH_3399.
* D-Fructose 6-phosphate <=> D-Fructose 1,6-bisphosphate. D-Fructose 1,6-bisphosphate + H2O <=> D-Fructose 6-phosphate + Orthophosphate (R00762, EC 3.1.3.11). Catalysed by fructose-1,6-bisphosphatase III: fbp (BMWSH_1781).
* L-2-Aminoadipate <=> 2-Oxoadipate. L-2-Aminoadipate + 2-Oxoglutarate <=> 2-Oxoadipate + L-Glutamate (R01939, EC 2.6.1.39). Catalysed by 2-aminoadipate transaminase: BMWSH_1854.
* 2-Oxoadipate <=> Glutaryl-CoA. 2-Oxoadipate + CoA + NAD+ <=> Glutaryl-CoA + CO2 + NADH + H+ (R01933, EC 1.2.1.-). Catalysed by dihydrolipoyl dehydrogenase: lpdV, acoL, pdhD; 2-oxoglutarate dehydrogenase E2 component (dihydrolipoamide succinyltransferase): odhB.
* S-Adenosyl-L-methionine <=> S-Adenosylmethioninamine. S-Adenosyl-L-methionine + H+ <=> S-Adenosylmethioninamine + CO2 (R00178, EC 4.1.1.50). Catalysed by S-adenosylmethionine decarboxylase: speD (BMWSH_0492).
* 2,3,4,5-Tetrahydrodipicolinate <=> N-Acetyl-L-2-amino-6-oxopimelate. 2,3,4,5-Tetrahydrodipicolinate + Acetyl-CoA + H2O <=> N-Acetyl-L-2-amino-6-oxopimelate + CoA (R04364, EC 2.3.1.89). Catalysed by tetrahydrodipicolinate N-acetyltransferase: ykuQ (BMWSH_3900).
* L-Arginine <=> Urea + L-Ornithine. L-Arginine + H2O <=> L-Ornithine + Urea (R00551, EC 3.5.3.1). Catalysed by arginase: rocF (BMWSH_1324), BMWSH_5041.
* Urea <=> Urea-1-carboxylate. ATP + Urea + HCO3- <=> ADP + Orthophosphate + Urea-1-carboxylate (R00774, EC 6.3.4.6). Catalysed by urea/guanidine carboxylase: BMWSH_4263.
* Urea-1-carboxylate <=> CO2. Urea-1-carboxylate + H2O <=> 2 CO2 + 2 Ammonia (R00005, EC 3.5.1.54). Catalysed by allophanate hydrolase: BMWSH_4264.
* L-Arginine <=> Agmatine. L-Arginine <=> Agmatine + CO2 (R00566, EC 4.1.1.19). Catalysed by arginine decarboxylase: speA (BMWSH_3877), yaaO (BMWSH_5180).
* Agmatine <=> Putrescine. Agmatine + H2O <=> Putrescine + Urea (R01157, EC 3.5.3.11). Catalysed by agmatinase: BMWSH_0090, BMWSH_2981, speB (BMWSH_4377).
* Propanoyl-CoA <=> (S)-Methylmalonyl-CoA. ATP + Propanoyl-CoA + HCO3- <=> ADP + Orthophosphate + (S)-Methylmalonyl-CoA (R01859, EC 6.4.1.3). Catalysed by propionyl-CoA carboxylase beta subunit: BMWSH_0808.
* Prephenate <=> 3-(4-Hydroxyphenyl)pyruvate. Prephenate + NAD+ <=> 3-(4-Hydroxyphenyl)pyruvate + CO2 + NADH + H+ (R01728, EC 1.3.1.12). Catalysed by prephenate dehydrogenase: BMWSH_0914, tyrA (BMWSH_2181).
* Isocitrate <=> Oxalosuccinate. Isocitrate + NADP+ <=> Oxalosuccinate + NADPH + H+ (R01899, EC 1.1.1.42). Catalysed by isocitrate dehydrogenase: icd (BMWSH_0482).
* Oxalosuccinate <=> 2-Oxoglutarate. Oxalosuccinate <=> 2-Oxoglutarate + CO2 (R00268, EC 1.1.1.42). Catalysed by isocitrate dehydrogenase: icd.
* (S)-Malate <=> Oxaloacetate. (S)-Malate + Quinone <=> Oxaloacetate + Hydroquinone (R00361, EC 1.1.5.4). Catalysed by malate dehydrogenase (quinone): BMWSH_2347, mqo (BMWSH_2466).
* (S)-Malate <=> Fumarate. (S)-Malate <=> Fumarate + H2O (R01082, EC 4.2.1.2). Catalysed by fumarate hydratase, class I: BMWSH_4840; fumarate hydratase, class II: fumC (BMWSH_2921).
* D-Glucose 1-phosphate <=> alpha-D-Glucose 6-phosphate (R00959, EC 5.4.2.2). Catalysed by phosphoglucomutase: BMWSH_4109, yhxB (BMWSH_4698).
* alpha-D-Glucose 6-phosphate <=> beta-D-Glucose 6-phosphate (R02739, EC 5.3.1.9). Catalysed by glucose-6-phosphate isomerase: pgi (BMWSH_0336); glucose-6-phosphate isomerase, archaeal: pgiA (BMWSH_3193).
* beta-D-Glucose 6-phosphate <=> D-Glucono-1,5-lactone 6-phosphate. beta-D-Glucose 6-phosphate + NADP+ <=> D-Glucono-1,5-lactone 6-phosphate + NADPH + H+ (R02736, EC 1.1.1.363, 1.1.1.49). Catalysed by glucose-6-phosphate 1-dehydrogenase: BMWSH_0069, BMWSH_1922, BMWSH_3324, zwf (BMWSH_3693).
* D-Glucono-1,5-lactone 6-phosphate <=> 6-Phospho-D-gluconate. D-Glucono-1,5-lactone 6-phosphate + H2O <=> 6-Phospho-D-gluconate (R02035, EC 3.1.1.31). Catalysed by 6-phosphogluconolactonase: BMWSH_4926.
* 6-Phospho-D-gluconate <=> D-Ribulose 5-phosphate. 6-Phospho-D-gluconate + NADP+ <=> D-Ribulose 5-phosphate + CO2 + NADPH + H+ (R01528, EC 1.1.1.44). Catalysed by 6-phosphogluconate dehydrogenase: yqjI (BMWSH_0068), BMWSH_1924, BMWSH_3893, gnd (BMWSH_4499).
* 6-Phospho-D-gluconate <=> D-Ribulose 5-phosphate. 6-Phospho-D-gluconate + NAD+ <=> D-Ribulose 5-phosphate + CO2 + NADH + H+ (R10221, EC 1.1.1.343). Catalysed by 6-phosphogluconate dehydrogenase: yqjI, BMWSH_1924, BMWSH_3893, gnd.
* beta-D-Glucose 6-phosphate <=> D-Glucono-1,5-lactone 6-phosphate. beta-D-Glucose 6-phosphate + NAD+ <=> D-Glucono-1,5-lactone 6-phosphate + NADH + H+ (R10907, EC 1.1.1.363). Catalysed by glucose-6-phosphate 1-dehydrogenase: BMWSH_0069, BMWSH_1922, BMWSH_3324, zwf.
* alpha-D-Glucose 6-phosphate <=> beta-D-Fructose 6-phosphate (R02740, EC 5.3.1.9). Catalysed by glucose-6-phosphate isomerase: pgi; glucose-6-phosphate isomerase, archaeal: pgiA.
* alpha-D-Glucose 6-phosphate <=> D-Fructose 6-phosphate (R13199, EC 5.3.1.9). Catalysed by glucose-6-phosphate isomerase: pgi; glucose-6-phosphate isomerase, archaeal: pgiA.
* D-Glucose 1-phosphate <=> D-Glucose 6-phosphate (R08639, EC 5.4.2.2). Catalysed by phosphoglucomutase: BMWSH_4109, yhxB.
* D-Glucose 6-phosphate <=> D-Glucose. ATP + D-Glucose <=> ADP + D-Glucose 6-phosphate (R00299, EC 2.7.1.2). Catalysed by glucokinase: glcK (BMWSH_0734).
* D-Gluconic acid <=> 6-Phospho-D-gluconate. ATP + D-Gluconic acid <=> ADP + 6-Phospho-D-gluconate (R01737, EC 2.7.1.12). Catalysed by gluconokinase: gntK (BMWSH_4498).
* D-Glucose 6-phosphate <=> D-Fructose 6-phosphate (R00771, EC 5.3.1.9). Catalysed by glucose-6-phosphate isomerase: pgi; glucose-6-phosphate isomerase, archaeal: pgiA.
* 1D-myo-Inositol 3-phosphate <=> myo-Inositol. 1D-myo-Inositol 3-phosphate + H2O <=> myo-Inositol + Orthophosphate (R01187, EC 3.1.3.25). Catalysed by myo-inositol-1(or 4)-monophosphatase: yktC (BMWSH_3873).
* myo-Inositol <=> 2,4,6/3,5-Pentahydroxycyclohexanone. myo-Inositol + NAD+ <=> 2,4,6/3,5-Pentahydroxycyclohexanone + NADH + H+ (R01183, EC 1.1.1.18). Catalysed by myo-inositol 2-dehydrogenase / D-chiro-inositol 1-dehydrogenase: iolG (BMWSH_4752).
* Starch <=> D-Glucose 1-phosphate. Starch + Orthophosphate <=> Amylose + D-Glucose 1-phosphate (R02111, EC 2.4.1.1). Catalysed by glycogen phosphorylase: glgP (BMWSH_0351); pullulanase: amyX (BMWSH_0410), pulA (BMWSH_3239).
* Starch <=> Maltose + Dextrin. Starch <=> Dextrin + Maltose (R02112, EC 3.2.1.1, 3.2.1.2). Catalysed by alpha-amylase: BMWSH_0036, BMWSH_2720; beta-amylase: amyB (BMWSH_4874).
* Maltodextrin <=> Maltose. Maltodextrin + H2O <=> Maltose (R11262, EC 3.2.1.1, 3.2.1.2). Catalysed by alpha-amylase: BMWSH_0036, BMWSH_2720; beta-amylase: amyB.
* L-Homoserine <=> O-Succinyl-L-homoserine. Succinyl-CoA + L-Homoserine <=> CoA + O-Succinyl-L-homoserine (R01777, EC 2.3.1.46). Catalysed by homoserine O-succinyltransferase/O-acetyltransferase: metA (BMWSH_3299).
* O-Succinyl-L-homoserine <=> Succinate + L-Cystathionine. O-Succinyl-L-homoserine + L-Cysteine <=> L-Cystathionine + Succinate (R03260, EC 2.5.1.48). Catalysed by cystathionine gamma-synthase: BMWSH_3372, BMWSH_3814.
* Succinate <=> Succinyl-CoA. ATP + Succinate + CoA <=> ADP + Orthophosphate + Succinyl-CoA (R00405, EC 6.2.1.5). Catalysed by succinyl-CoA synthetase alpha subunit: sucD (BMWSH_1022); succinyl-CoA synthetase beta subunit: sucC (BMWSH_1021).
* Succinate <=> Fumarate. Quinone + Succinate <=> Hydroquinone + Fumarate (R02164, EC 1.3.5.1). Catalysed by succinate dehydrogenase flavoprotein subunit: sdhA (BMWSH_0527); succinate dehydrogenase iron-sulfur subunit: sdhB (BMWSH_0528); succinate dehydrogenase cytochrome b subunit: sdhC (BMWSH_0526).
* Succinate <=> Succinyl-CoA. Succinyl-CoA + Acetate <=> Acetyl-CoA + Succinate (R10343, EC 2.8.3.18). Catalysed by succinyl-CoA:acetate CoA-transferase: BMWSH_2492.
* L-Threonine <=> 2-Oxobutanoate. L-Threonine <=> 2-Oxobutanoate + Ammonia (R00996, EC 4.3.1.19). Catalysed by threonine dehydratase: ilvA.
* Penicillin <=> Penicilloic acid. Penicillin + H2O <=> Penicilloic acid (R06363, EC 3.5.2.6). Catalysed by beta-lactamase class A: blaP (BMWSH_1830), BMWSH_3744.
* Fe-coproporphyrin III <=> Coproporphyrin III. Fe-coproporphyrin III + 2 H+ <=> Coproporphyrin III + Fe2+ (R11329, EC 4.99.1.9). Catalysed by protoporphyrin/coproporphyrin ferrochelatase: hemH.
* Aminofructose 6-phosphate <=> Iminoerythrose 4-phosphate. Aminofructose 6-phosphate + D-Ribose 5-phosphate <=> Iminoerythrose 4-phosphate + Sedoheptulose 7-phosphate (R06590, EC 2.2.1.1). Catalysed by transketolase: BMWSH_1144, tkt.
* 4,4'-Diaponeurosporene <=> 4,4'-Diaponeurosporenic acid. 4,4'-Diaponeurosporene + 3 Reduced acceptor + 3 Oxygen <=> 4,4'-Diaponeurosporenic acid + 3 Acceptor + 4 H2O (R07654). Catalysed by diapolycopene oxygenase: BMWSH_2233, crtI.
* 4,4'-Diaponeurosporene <=> 4,4'-Diapolycopene. 4,4'-Diaponeurosporene + FAD <=> 4,4'-Diapolycopene + FADH2 (R09746, EC 1.3.8.2). Catalysed by 4,4'-diapophytoene desaturase: BMWSH_4603.
* 4,4'-Diapolycopene <=> 4,4'-Diapolycopenedial. 4,4'-Diapolycopene + 4 Reduced acceptor + 4 Oxygen <=> 4,4'-Diapolycopenedial + 4 Acceptor + 6 H2O (R09671, EC 1.14.99.44). Catalysed by diapolycopene oxygenase: BMWSH_2233, crtI.
* AMP <=> ADP. ATP + AMP <=> 2 ADP (R00127, EC 2.7.4.3). Catalysed by adenylate kinase: adk (BMWSH_5078).
* IMP <=> Xanthosine 5'-phosphate. IMP + NAD+ + H2O <=> Xanthosine 5'-phosphate + NADH + H+ (R01130, EC 1.1.1.205). Catalysed by IMP dehydrogenase: guaB (BMWSH_4974).
* Xanthosine 5'-phosphate <=> Xanthine. Xanthosine 5'-phosphate + Diphosphate <=> Xanthine + 5-Phospho-alpha-D-ribose 1-diphosphate (R02142, EC 2.4.2.8). Catalysed by hypoxanthine phosphoribosyltransferase: hprT (BMWSH_5141).
* Xanthosine 5'-phosphate <=> Xanthosine. Xanthosine 5'-phosphate + H2O <=> Xanthosine + Orthophosphate (R02719, EC 3.1.3.5). Catalysed by 5'-nucleotidase: BMWSH_1233; 2',3'-cyclic-nucleotide 2'-phosphodiesterase / 3'-nucleotidase / 5'-nucleotidase: yfkN (BMWSH_2510).
* Xanthosine <=> Xanthine. Xanthosine + Orthophosphate <=> Xanthine + alpha-D-Ribose 1-phosphate (R02297, EC 2.4.2.1). Catalysed by purine-nucleoside phosphorylase: BMWSH_0837; purine-nucleoside phosphorylase: deoD (BMWSH_1200), udp_2 (BMWSH_3602).
* L-Asparagine <=> L-Aspartate. L-Asparagine + H2O <=> L-Aspartate + Ammonia (R00485, EC 3.5.1.1). Catalysed by L-asparaginase: BMWSH_0880, yccC (BMWSH_1489), ansA (BMWSH_2101).
* Sulfate <=> Adenylyl sulfate. ATP + Sulfate <=> Diphosphate + Adenylyl sulfate (R00529, EC 2.7.7.4). Catalysed by sulfate adenylyltransferase: sat (BMWSH_0343).
* L-Asparagine <=> L-Aspartate. ATP + L-Aspartate + L-Glutamine + H2O <=> AMP + Diphosphate + L-Asparagine + L-Glutamate (R00578, EC 6.3.5.4). Catalysed by asparagine synthase (glutamine-hydrolysing): asnB (BMWSH_4157), asnO1 (BMWSH_4604).
* (S)-Lactate <=> Pyruvate. (S)-Lactate + NAD+ <=> Pyruvate + NADH + H+ (R00703, EC 1.1.1.27). Catalysed by L-lactate dehydrogenase: ldh (BMWSH_4712).
* Ethanol <=> Acetaldehyde. Ethanol + NADP+ <=> Acetaldehyde + NADPH + H+ (R00746, EC 1.1.1.2). Catalysed by alcohol dehydrogenase (NADP+): adhA (BMWSH_1714).
* 5-Phosphoribosylamine <=> 5-Phospho-alpha-D-ribose 1-diphosphate. 5-Phosphoribosylamine + Diphosphate + L-Glutamate <=> L-Glutamine + 5-Phospho-alpha-D-ribose 1-diphosphate + H2O (R01072, EC 2.4.2.14). Catalysed by amidophosphoribosyltransferase: purF (BMWSH_4951).
* L-Leucine <=> 4-Methyl-2-oxopentanoate. L-Leucine + H2O + NAD+ <=> 4-Methyl-2-oxopentanoate + Ammonia + NADH + H+ (R01088, EC 1.4.1.9). Catalysed by leucine dehydrogenase: bcd.
* L-Leucine <=> 4-Methyl-2-oxopentanoate. L-Leucine + 2-Oxoglutarate <=> 4-Methyl-2-oxopentanoate + L-Glutamate (R01090, EC 2.6.1.42). Catalysed by branched-chain amino acid aminotransferase: ywaA.
* Butanoyl-CoA <=> Crotonoyl-CoA. Butanoyl-CoA + FAD <=> FADH2 + Crotonoyl-CoA (R01175, EC 1.3.8.7). Catalysed by acyl-CoA dehydrogenase: BMWSH_2881.
* alpha-D-Glucose <=> beta-D-Glucose (R01602, EC 5.1.3.3). Catalysed by aldose 1-epimerase: galM (BMWSH_3396).
* beta-D-Glucose <=> beta-D-Glucose 6-phosphate. ATP + beta-D-Glucose <=> ADP + beta-D-Glucose 6-phosphate (R01600, EC 2.7.1.2). Catalysed by glucokinase: glcK.
* Apo-[acyl-carrier protein] <=> Acyl-carrier protein. CoA + Apo-[acyl-carrier protein] <=> Adenosine 3',5'-bisphosphate + Acyl-carrier protein (R01625, EC 2.7.8.7). Catalysed by holo-[acyl-carrier protein] synthase: acpS (BMWSH_5008).
* alpha-D-Glucose <=> alpha-D-Glucose 6-phosphate. ATP + alpha-D-Glucose <=> ADP + alpha-D-Glucose 6-phosphate (R01786, EC 2.7.1.2). Catalysed by glucokinase: glcK.
* N-Acetylornithine <=> N-Acetyl-L-glutamate 5-semialdehyde. N-Acetylornithine + 2-Oxoglutarate <=> N-Acetyl-L-glutamate 5-semialdehyde + L-Glutamate (R02283, EC 2.6.1.11). Catalysed by acetylornithine/N-succinyldiaminopimelate aminotransferase: argD (BMWSH_4576).
* N6-Acetyl-LL-2,6-diaminoheptanedioate <=> LL-2,6-Diaminoheptanedioate. N6-Acetyl-LL-2,6-diaminoheptanedioate + H2O <=> Acetate + LL-2,6-Diaminoheptanedioate (R02733, EC 3.5.1.47). Catalysed by N-acetyldiaminopimelate deacetylase: BMWSH_3898.
* (R,R)-Butane-2,3-diol <=> (R)-Acetoin. (R,R)-Butane-2,3-diol + NAD+ <=> (R)-Acetoin + NADH + H+ (R02946, EC 1.1.1.4). Catalysed by (R,R)-butanediol dehydrogenase / meso-butanediol dehydrogenase / diacetyl reductase: BMWSH_2372.
* (S)-3-Hydroxybutanoyl-CoA <=> Crotonoyl-CoA. (S)-3-Hydroxybutanoyl-CoA <=> Crotonoyl-CoA + H2O (R03026, EC 4.2.1.150). Catalysed by short-chain-enoyl-CoA hydratase: BMWSH_2876.
* (S)-2-Methylbutanoyl-CoA <=> 2-Methylbut-2-enoyl-CoA. (S)-2-Methylbutanoyl-CoA + Acceptor <=> 2-Methylbut-2-enoyl-CoA + Reduced acceptor (R03172, EC 1.3.8.7). Catalysed by acyl-CoA dehydrogenase: BMWSH_2881.
* Links (S)-2-Methylbutanoyl-CoA and CoA. (S)-2-Methylbutanoyl-CoA + Enzyme N6-(dihydrolipoyl)lysine <=> CoA + [Dihydrolipoyllysine-residue (2-methylpropanoyl)transferase] S-(2-methylbutanoyl)dihydrolipoyllysine (R03174, EC 2.3.1.168). Catalysed by 2-oxoisovalerate dehydrogenase E2 component (dihydrolipoyl transacylase): BMWSH_0798.
* (S,S)-Butane-2,3-diol <=> (S)-Acetoin. (S,S)-Butane-2,3-diol + NAD+ <=> (S)-Acetoin + NADH + H+ (R03707, EC 1.1.1.76). Catalysed by meso-butanediol dehydrogenase / (S,S)-butanediol dehydrogenase / diacetyl reductase: yxbG, BMWSH_2871.
* 5'-Phosphoribosylglycinamide <=> 5'-Phosphoribosyl-N-formylglycinamide. 10-Formyltetrahydrofolate + 5'-Phosphoribosylglycinamide <=> Tetrahydrofolate + 5'-Phosphoribosyl-N-formylglycinamide (R04325, EC 2.1.2.2). Catalysed by phosphoribosylglycinamide formyltransferase 1: purN (BMWSH_4949).
* 5'-Phosphoribosyl-N-formylglycinamide <=> 2-(Formamido)-N1-(5'-phosphoribosyl)acetamidine. ATP + 5'-Phosphoribosyl-N-formylglycinamide + L-Glutamine + H2O <=> ADP + Orthophosphate + 2-(Formamido)-N1-(5'-phosphoribosyl)acetamidine + L-Glutamate (R04463, EC 6.3.5.3). Catalysed by phosphoribosylformylglycinamidine synthase subunit PurS: purS (BMWSH_4954); phosphoribosylformylglycinamidine synthase subunit PurQ / glutaminase: purQ; phosphoribosylformylglycinamidine synthase subunit PurL: purL (BMWSH_4952).
* 2-(Formamido)-N1-(5'-phosphoribosyl)acetamidine <=> Aminoimidazole ribotide. ATP + 2-(Formamido)-N1-(5'-phosphoribosyl)acetamidine <=> ADP + Orthophosphate + Aminoimidazole ribotide (R04208, EC 6.3.3.1). Catalysed by phosphoribosylformylglycinamidine cyclo-ligase: purM (BMWSH_4950).
* Aminoimidazole ribotide <=> 5-Carboxyamino-1-(5-phospho-D-ribosyl)imidazole. ATP + Aminoimidazole ribotide + HCO3- <=> ADP + Orthophosphate + 5-Carboxyamino-1-(5-phospho-D-ribosyl)imidazole (R07404, EC 6.3.4.18). Catalysed by 5-(carboxyamino)imidazole ribonucleotide synthase: purK (BMWSH_4957).
* 5-Carboxyamino-1-(5-phospho-D-ribosyl)imidazole <=> 1-(5-Phospho-D-ribosyl)-5-amino-4-imidazolecarboxylate (R07405, EC 5.4.99.18). Catalysed by 5-(carboxyamino)imidazole ribonucleotide mutase: purE (BMWSH_4958).
* 1-(5-Phospho-D-ribosyl)-5-amino-4-imidazolecarboxylate <=> 1-(5'-Phosphoribosyl)-5-amino-4-(N-succinocarboxamide)-imidazole. ATP + 1-(5-Phospho-D-ribosyl)-5-amino-4-imidazolecarboxylate + L-Aspartate <=> ADP + Orthophosphate + 1-(5'-Phosphoribosyl)-5-amino-4-(N-succinocarboxamide)-imidazole (R04591, EC 6.3.2.6). Catalysed by phosphoribosylaminoimidazole-succinocarboxamide synthase: purC (BMWSH_4955).
* 1-(5'-Phosphoribosyl)-5-amino-4-(N-succinocarboxamide)-imidazole <=> 1-(5'-Phosphoribosyl)-5-amino-4-imidazolecarboxamide. 1-(5'-Phosphoribosyl)-5-amino-4-(N-succinocarboxamide)-imidazole <=> Fumarate + 1-(5'-Phosphoribosyl)-5-amino-4-imidazolecarboxamide (R04559, EC 4.3.2.2). Catalysed by adenylosuccinate lyase: purB (BMWSH_4956).
* N6-Acetyl-LL-2,6-diaminoheptanedioate <=> N-Acetyl-L-2-amino-6-oxopimelate. N6-Acetyl-LL-2,6-diaminoheptanedioate + 2-Oxoglutarate <=> N-Acetyl-L-2-amino-6-oxopimelate + L-Glutamate (R04467, EC 2.6.1.-). Catalysed by aminotransferase: BMWSH_3919.
* 2-Octaprenyl-6-methoxy-1,4-benzoquinone <=> 2-Octaprenyl-3-methyl-6-methoxy-1,4-benzoquinone. 2-Octaprenyl-6-methoxy-1,4-benzoquinone + S-Adenosyl-L-methionine <=> 2-Octaprenyl-3-methyl-6-methoxy-1,4-benzoquinone + S-Adenosyl-L-homocysteine (R04990). Catalysed by demethylmenaquinone methyltransferase / 2-methoxy-6-polyprenyl-1,4-benzoquinol methylase: ubiE.
* meso-2,3-Butanediol <=> (S)-Acetoin. meso-2,3-Butanediol + NAD+ <=> (S)-Acetoin + NADH + H+ (R10504, EC 1.1.1.-). Catalysed by (R,R)-butanediol dehydrogenase / meso-butanediol dehydrogenase / diacetyl reductase: BMWSH_2372.
* meso-2,3-Butanediol <=> (R)-Acetoin. meso-2,3-Butanediol + NAD+ <=> (R)-Acetoin + NADH + H+ (R10505, EC 1.1.1.-). Catalysed by meso-butanediol dehydrogenase / (S,S)-butanediol dehydrogenase / diacetyl reductase: yxbG, BMWSH_2871.
* Links Sinigrin and Sinigrin-6-phosphate. Sinigrin + Protein N(pi)-phospho-L-histidine <=> Sinigrin-6-phosphate + Protein histidine (R13791, EC 2.7.1.-). Catalysed by beta-glucoside PTS system EIICBA component: arbF (BMWSH_1835).
* UDP-glucose <=> D-Glucose 1-phosphate. UTP + D-Glucose 1-phosphate <=> Diphosphate + UDP-glucose (R00289, EC 2.7.7.9). Catalysed by UTP--glucose-1-phosphate uridylyltransferase: galU (BMWSH_0148), yngB (BMWSH_3139), BMWSH_3719.
* D-Fructose <=> D-Fructose 6-phosphate. ATP + D-Fructose <=> ADP + D-Fructose 6-phosphate (R00760, EC 2.7.1.4). Catalysed by fructokinase: sacK (BMWSH_3176), scrK (BMWSH_4084).
* Sucrose <=> D-Fructose. Sucrose + H2O <=> D-Fructose + D-Glucose (R00801, EC 3.2.1.20, 3.2.1.26). Catalysed by alpha-glucosidase: BMWSH_1764, BMWSH_3792; beta-fructofuranosidase: scrB (BMWSH_1363), fruA (BMWSH_3642).
* (S)-3-Methyl-2-oxopentanoic acid + Enzyme N6-(lipoyl)lysine <=> [Dihydrolipoyllysine-residue (2-methylpropanoyl)transferase] S-(2-methylbutanoyl)dihydrolipoyllysine + CO2 (R04225, EC 1.2.4.4). Catalysed by 2-oxoisovalerate dehydrogenase E1 component subunit alpha: bfmbAa (BMWSH_0796); 2-oxoisovalerate dehydrogenase E1 component subunit beta: bkdAB (BMWSH_0797).
* Enzyme N6-(dihydrolipoyl)lysine + NAD+ <=> Enzyme N6-(lipoyl)lysine + NADH + H+ (R07618, EC 1.8.1.4). Catalysed by dihydrolipoyl dehydrogenase: lpdV, acoL, pdhD.
* Sinigrin-6-phosphate + H2O <=> Allyl isothiocyanate + Sulfate + D-Glucose 6-phosphate (R13792, EC 3.2.1.86). Catalysed by 6-phospho-beta-glucosidase: bglA (BMWSH_1834), pbgA (BMWSH_3523).

## Other genes on the map
* nos (BMWSH_4868): Nitric oxide synthase, oxygenase domain protein [K00491; EC 1.14.14.47]

## Modules complete in this genome
* Valine/isoleucine biosynthesis, pyruvate => valine / 2-oxobutanoate => isoleucine (M00019)
* Cysteine biosynthesis, serine => cysteine (M00021)
* Riboflavin biosynthesis, plants and bacteria, GTP => riboflavin/FMN/FAD (M00125)
* C10-C20 isoprenoid biosynthesis, bacteria (M00364)
* Histidine biosynthesis, PRPP => histidine (M00026)
* Glyoxylate cycle (M00012)
* Menaquinone biosynthesis, chorismate (+ polyprenyl-PP) => menaquinol (M00116)
* Pantothenate biosynthesis, valine/L-aspartate => pantothenate (M00119)
* Threonine biosynthesis, aspartate => homoserine => threonine (M00018)
* C5 isoprenoid biosynthesis, non-mevalonate pathway (M00096)
* Leucine biosynthesis, 2-oxoisovalerate => 2-oxoisocaproate (M00432)
